One subsystem of AGORA2 Streptococcus agalactiae GB00012, a genome-scale metabolic model of Streptococcus agalactiae GB00012, version 2.01: 24 reactions and 30 genes.

1. homoserine O-trans-acetylase, EC 2.3.1.31
   Acetyl-CoA + L-homoserine <-> O-Acetyl-L-homoserine + CoA  (cytosol)
   MetaNetX MNXR3046

2. O-Acetyl-L-homoserine acetate-lyase, EC 2.5.1.49
   O-Acetyl-L-homoserine + Reduced thioredoxin + thiosulfate(2-) <-> Acetate + H+ + L-homocysteine + Sulfite + Oxidized thioredoxin  (cytosol)
   MetaNetX MNXR93985

3. cysteine synthase (Thiosulfate), EC 2.5.1.47
   O-Acetyl-L-serine + Reduced thioredoxin + thiosulfate(2-) <-> Acetate + L-cysteine + H+ + Sulfite + Oxidized thioredoxin  (cytosol)
   Genes: SAG0302_RS117835
   MetaNetX MNXR82091

4. Cysteine Desulfhydrase, EC 4.4.1.1
   L-cysteine + H2O -> Hydrogen sulfide + Ammonium + Pyruvate  (cytosol)
   Genes: WP_000568324.1 or SAG0302_RS112775
   MetaNetX MNXR82085

5. cysteine synthase, EC 2.5.1.47
   O-Acetyl-L-serine + Hydrogen sulfide -> Acetate + L-cysteine + H+  (cytosol)
   Genes: 1154893.3.722_5.peg
   MetaNetX MNXR30965

6. 3-sulfolactate bisulfite-lyase
   3-Sulfolactate <-> H+ + Pyruvate + Sulfite  (cytosol)
   Genes: gloA [WP_001116199.1] or SAG0302_RS113775

7. 3-Mercaptopyruvate:Cyanide Sulfurtransferase, EC 2.8.1.2
   3-mercaptopyruvate + Sulfite -> Pyruvate + thiosulfate(2-)  (cytosol)
   Genes: SAG0302_RS117555
   Rhea 21743; KEGG R03105

8. L-methionine-S-oxide reductase, reversible, EC 1.8.4.13, 1.8.4.14
   L-Methionine Sulfoxide + Reduced thioredoxin <-> H2O + L-methionine + Oxidized thioredoxin  (cytosol)
   Genes: SAG0302_RS113895
   MetaNetX MNXR83306

9. Methionine Adenosyltransferase, EC 2.5.1.6
   ATP + H2O + L-methionine -> S-Adenosyl-L-methionine + phosphate + Diphosphate  (cytosol)
   Genes: SAG0302_RS119620 or SAG0302_RS118575
   Rhea 21083; KEGG R00177; MetaNetX MNXR101407

10. Methyltransferase, EC 2.1.1.-
   5 Methyltetrahydropteroyltri L glutamate + S-Adenosyl-L-homocysteine + H+ <-> S-Adenosyl-L-methionine + Tetrahydropteroyltri L glutamate  (cytosol)
   Genes: SAG0302_RS121035 or WP_000241559.1
   MetaNetX MNXR29256

11. S-adenosyl-L-methionine:S-adenosyl-L-methionine 3-amino-3-carboxypropyltransferase
   3 S-Adenosyl-L-methionine <-> 3 5-Methylthioadenosine + 4 H+ + Nicotianamine  (cytosol)
   Genes: SAG0302_RS117835

12. homocysteine S-methyltransferase, EC 2.1.1.10
   S-Adenosyl-L-methionine + L-homocysteine -> S-Adenosyl-L-homocysteine + H+ + L-methionine  (cytosol)
   Genes: 1154893.3.1734.peg
   MetaNetX MNXR2929

13. Adenosylhomocysteinase, EC 3.3.1.1
   S-Adenosyl-L-homocysteine + H2O <-> Adenosine + L-homocysteine  (cytosol)
   Genes: WP_000128173.1 or SAG0302_RS114555 or WP_000158740.1
   MetaNetX MNXR578

14. Cystathionine Beta-Synthase, EC 4.2.1.22
   L-homocysteine + L-serine -> L-cystathionine + H2O  (cytosol)
   Genes: 1154893.3.722_5.peg
   Rhea 10115; KEGG R01290; MetaNetX MNXR97019

15. cystathionine b-lyase, EC 4.4.1.8
   L-cystathionine + H2O -> L-homocysteine + Ammonium + Pyruvate  (cytosol)
   Genes: 1154893.3.1771_18.peg
   MetaNetX MNXR93712

16. Homocysteine Methyltransferase, EC 2.1.1.10
   L-homocysteine + S-Methyl-L-methionine -> H+ + 2 L-methionine  (cytosol)
   Genes: SAG0302_RS112925 or WP_000532341.1
   MetaNetX MNXR2930

17. 5-MethyltetrahydrofolateL-homocysteine S-methyltransferase, EC 2.1.1.13
   5-Methyltetrahydrofolate + L-homocysteine <-> H+ + L-methionine + 5,6,7,8-Tetrahydrofolate  (cytosol)
   MetaNetX MNXR3495

18. 5 methyltetrahydropteroyltriglutamate homocysteine S methyltransferase, EC 2.1.1.14
   5 Methyltetrahydropteroyltri L glutamate + L-homocysteine -> L-methionine + Tetrahydropteroyltri L glutamate  (cytosol)
   Genes: 1154893.3.34_18.peg
   MetaNetX MNXR7613

19. S-adenosylhomocysteine nucleosidase reversible, EC 3.2.2.9
   S-Adenosyl-L-homocysteine + H2O <-> Adenine + S-Ribosyl-L-homocysteine  (cytosol)
   Genes: SAG0302_RS114000 and SAG0302_RS114000
   MetaNetX MNXR579

20. S-ribosylhomocysteine cleavage enzyme, EC 4.4.1.21
   S-Ribosyl-L-homocysteine -> 4,5-dihydroxy-2,3-pentanedione + L-homocysteine  (cytosol)
   Genes: WP_000159885.1 or SAG0302_RS117970
   MetaNetX MNXR4623

21. 3-Mercaptolactate:NAD+ Oxidoreductase, EC 1.1.1.27
   3-Mercaptolactate + NAD+ <-> H+ + 3-mercaptopyruvate + NADH  (cytosol)
   Genes: QOR44_RS04470 [WP_000127487.1] or WP_000197060.1 or SAG0302_RS115595 or SAG0302_RS119150
   MetaNetX MNXR69411

22. 3-Mercaptopyruvate Sulfurtransferase, EC 2.8.1.2
   hydrogen cyanide + 3-mercaptopyruvate -> H+ + Pyruvate + thiocyanate  (cytosol)
   Genes: SAG0302_RS117555
   KEGG R03106; MetaNetX MNXR101422

23. Serine acetyltransferase (EC 2.3.1.30)
   Acetyl-CoA + L-serine -> O-Acetyl-L-serine + CoA  (cytosol)
   Genes: 1154893.3.500_1.peg
   MetaNetX MNXR4808

24. L-Serine Ammonia-Lyase Ec:4.3.1.17
   L-serine -> Ammonium + Pyruvate  (cytosol)
   Genes: SAG0302_RS116910 and SAG0302_RS116905
   MetaNetX MNXR84190

Genes: SAG0302_RS121035, WP_000241559.1, WP_000128173.1, SAG0302_RS114555, WP_000158740.1, SAG0302_RS114000, SAG0302_RS117835, WP_000568324.1, SAG0302_RS112775, 1154893.3.722_5.peg, 1154893.3.1771_18.peg, 1154893.3.1734.peg, SAG0302_RS112925, WP_000532341.1, SAG0302_RS117555, QOR44_RS04470, WP_000197060.1, SAG0302_RS115595, SAG0302_RS119150, SAG0302_RS119620, SAG0302_RS118575, SAG0302_RS113895, 1154893.3.34_18.peg, WP_000159885.1, SAG0302_RS117970, 1154893.3.500_1.peg, gloA, SAG0302_RS113775, SAG0302_RS116910, SAG0302_RS116905

Subsystem: Methionine and cysteine metabolism